A KEGG organism pathway
Organism: Devosia neptuniae (Prokaryotes > Bacteria > Alphaproteobacteria > Devosia)
Derived from the reference map by orthology, which does not show that the pathway is active here.

## Reaction sequence 1
1) IMP => Xanthosine 5'-phosphate. IMP + NAD+ + H2O <=> Xanthosine 5'-phosphate + NADH + H+ (R01130, EC 1.1.1.205). Catalysed by IMP dehydrogenase: guaB (N8A98_22170).
2) Xanthosine 5'-phosphate => GMP. ATP + Xanthosine 5'-phosphate + Ammonia <=> AMP + Diphosphate + GMP (R01230, EC 6.3.5.2). Catalysed by GMP synthase (glutamine-hydrolysing): guaA (N8A98_22145). Alternatively: ATP + Xanthosine 5'-phosphate + L-Glutamine + H2O <=> AMP + Diphosphate + GMP + L-Glutamate (R01231, EC 6.3.5.2). Catalysed by GMP synthase (glutamine-hydrolysing): guaA.
3) GMP <=> GDP. ATP + GMP <=> ADP + GDP (R00332, EC 2.7.4.8). Catalysed by guanylate kinase: gmk (N8A98_22030).
4) GDP <=> GTP. ATP + GDP <=> ADP + GTP (R00330, EC 2.7.4.6). Catalysed by nucleoside-diphosphate kinase: ndk (N8A98_21955).

## Reaction sequence 2
1) UMP <=> UDP. ATP + UMP <=> ADP + UDP (R00158, EC 2.7.4.22). Catalysed by uridylate kinase: pyrH (N8A98_20375).
2) UDP <=> UTP. ATP + UDP <=> ADP + UTP (R00156, EC 2.7.4.6). Catalysed by nucleoside-diphosphate kinase: ndk.
3) UTP => CTP. ATP + UTP + Ammonia <=> ADP + Orthophosphate + CTP (R00571, EC 6.3.4.2). Catalysed by CTP synthase: N8A98_20230. Alternatively: ATP + UTP + L-Glutamine + H2O <=> ADP + Orthophosphate + CTP + L-Glutamate (R00573, EC 6.3.4.2). Catalysed by CTP synthase: N8A98_20230.
4) CTP <=> CDP. ATP + CDP <=> ADP + CTP (R00570, EC 2.7.4.6). Catalysed by nucleoside-diphosphate kinase: ndk.

## Reaction sequence 3 (genes listed for only part of it)
1) AMP => IMP. Reaction R00181. No gene is listed for this step.
2) IMP => Inosine. IMP + H2O <=> Inosine + Orthophosphate (R01126, EC 3.1.3.5). Catalysed by 5'/3'-nucleotidase: surE (N8A98_20870); 5'-nucleotidase / UDP-sugar diphosphatase: N8A98_14095.
3) From the substrate of step 1: AMP => Adenosine. AMP + H2O <=> Adenosine + Orthophosphate (R00183, EC 3.1.3.5). Catalysed by 5'/3'-nucleotidase: surE; 5'-nucleotidase / UDP-sugar diphosphatase: N8A98_14095.
4) Adenosine => Inosine. Adenosine + H2O <=> Inosine + Ammonia (R01560, EC 3.5.4.4). Catalysed by purine-nucleoside/S-methyl-5'-thioadenosine phosphorylase / adenosine deaminase: pgeF (N8A98_14930).
5) Inosine <=> Hypoxanthine. Inosine + Orthophosphate <=> Hypoxanthine + alpha-D-Ribose 1-phosphate (R01863, EC 2.4.2.1). Catalysed by purine-nucleoside phosphorylase: N8A98_06205; purine-nucleoside phosphorylase: deoD (N8A98_09985); purine-nucleoside/S-methyl-5'-thioadenosine phosphorylase / adenosine deaminase: pgeF.
6) Hypoxanthine => Xanthine. Hypoxanthine + NAD+ + H2O <=> Xanthine + NADH + H+ (R01768, EC 1.17.1.4). Catalysed by xanthine dehydrogenase small subunit: xdhA (N8A98_14210); xanthine dehydrogenase large subunit: xdhB (N8A98_14215).
7) Xanthine => Urate. Xanthine + NAD+ + H2O <=> Urate + NADH + H+ (R02103, EC 1.17.1.4). Catalysed by xanthine dehydrogenase small subunit: xdhA; xanthine dehydrogenase large subunit: xdhB.

## Reaction sequence 4
1) IMP => N6-(1,2-Dicarboxyethyl)-AMP. GTP + IMP + L-Aspartate <=> GDP + Orthophosphate + N6-(1,2-Dicarboxyethyl)-AMP (R01135, EC 6.3.4.4). Catalysed by adenylosuccinate synthase: N8A98_13110.
2) N6-(1,2-Dicarboxyethyl)-AMP => AMP. N6-(1,2-Dicarboxyethyl)-AMP <=> Fumarate + AMP (R01083, EC 4.3.2.2). Catalysed by adenylosuccinate lyase: purB (N8A98_17155).
3) AMP <=> ADP. ATP + AMP <=> 2 ADP (R00127, EC 2.7.4.3). Catalysed by adenylate kinase: N8A98_18430.
4) ADP <=> ATP. ATP + NDP <=> ADP + Nucleoside triphosphate (R00331, EC 2.7.4.6). Catalysed by nucleoside-diphosphate kinase: ndk.

## Reaction sequence 5
1) GMP => Guanosine. GMP + H2O <=> Guanosine + Orthophosphate (R01227, EC 3.1.3.5). Catalysed by 5'/3'-nucleotidase: surE; 5'-nucleotidase / UDP-sugar diphosphatase: N8A98_14095.
2) Guanosine <=> Guanine. Guanosine + Orthophosphate <=> Guanine + alpha-D-Ribose 1-phosphate (R02147, EC 2.4.2.1). Catalysed by purine-nucleoside phosphorylase: N8A98_06205; purine-nucleoside phosphorylase: deoD; purine-nucleoside/S-methyl-5'-thioadenosine phosphorylase / adenosine deaminase: pgeF.
3) Guanine => Xanthine. Guanine + H2O <=> Xanthine + Ammonia (R01676, EC 3.5.4.3). Catalysed by guanine deaminase: guaD (N8A98_14250), guaD (N8A98_17330).
4) Xanthine => Urate. Reaction R02103 (xdhA, xdhB), as in step 7 of reaction sequence 3.

## Reaction sequence 6
1) ADP => dADP. dADP + Thioredoxin disulfide + H2O <=> Thioredoxin + ADP (R02017, EC 1.17.4.1). Catalysed by ribonucleoside-diphosphate reductase alpha chain: N8A98_18840.
2) dADP <=> dATP. ATP + dADP <=> ADP + dATP (R01137, EC 2.7.4.6). Catalysed by nucleoside-diphosphate kinase: ndk.
3) New starting compound: GDP => dGDP. dGDP + Thioredoxin disulfide + H2O <=> GDP + Thioredoxin (R02019, EC 1.17.4.1). Catalysed by ribonucleoside-diphosphate reductase alpha chain: N8A98_18840.
4) dGDP <=> dGTP. ATP + dGDP <=> ADP + dGTP (R01857, EC 2.7.4.6). Catalysed by nucleoside-diphosphate kinase: ndk.
5) New starting compound: CDP => dCDP. dCDP + Thioredoxin disulfide + H2O <=> Thioredoxin + CDP (R02024, EC 1.17.4.1). Catalysed by ribonucleoside-diphosphate reductase alpha chain: N8A98_18840.
6) dCDP <=> dCTP. ATP + dCDP <=> ADP + dCTP (R02326, EC 2.7.4.6). Catalysed by nucleoside-diphosphate kinase: ndk.
7) New starting compound: UDP <=> dUDP. dUDP + Thioredoxin disulfide + H2O <=> Thioredoxin + UDP (R02018, EC 1.17.4.1). Catalysed by ribonucleoside-diphosphate reductase alpha chain: N8A98_18840.
8) dUDP <=> dUTP. ATP + dUDP <=> ADP + dUTP (R02331, EC 2.7.4.6). Catalysed by nucleoside-diphosphate kinase: ndk.

## Reaction sequence 7
1) UDP <=> dUDP. Reaction R02018 (N8A98_18840), as in step 7 of reaction sequence 6.
2) dUDP <=> dUTP. Reaction R02331 (ndk), as in step 8 of reaction sequence 6.
3) dUTP => dUMP. dUTP + H2O <=> dUMP + Diphosphate (R02100, EC 3.6.1.23). Catalysed by dUTP diphosphatase: dut (N8A98_08490).
4) dUMP => dTMP. dUMP + 5,10-Methylenetetrahydrofolate <=> Dihydrofolate + dTMP (R02101, EC 2.1.1.45). Catalysed by thymidylate synthase: N8A98_16165.
5) dTMP => dTDP. ATP + dTMP <=> ADP + dTDP (R02094, EC 2.7.4.9). Catalysed by dTMP kinase: tmk (N8A98_19075).
6) dTDP <=> dTTP. ATP + dTDP <=> ADP + dTTP (R02093, EC 2.7.4.6). Catalysed by nucleoside-diphosphate kinase: ndk.

## Further reactions
* AMP => Adenine. AMP + H2O <=> Adenine + D-Ribose 5-phosphate (R00182, EC 3.2.2.4). Catalysed by AMP nucleosidase: N8A98_20070.
* Adenine <=> AMP. AMP + Diphosphate <=> Adenine + 5-Phospho-alpha-D-ribose 1-diphosphate (R00190, EC 2.4.2.7). Catalysed by adenine phosphoribosyltransferase: N8A98_14575.
* Adenine => Hypoxanthine. Adenine + H2O <=> Hypoxanthine + Ammonia (R01244, EC 3.5.4.2). Catalysed by adenine deaminase: ade (N8A98_14260), N8A98_17295, N8A98_17370.
* Hypoxanthine => IMP. IMP + Diphosphate <=> Hypoxanthine + 5-Phospho-alpha-D-ribose 1-diphosphate (R01132, EC 2.4.2.8). Catalysed by hypoxanthine phosphoribosyltransferase: hpt (N8A98_05675).
* dGTP => Deoxyguanosine. dGTP + H2O <=> Deoxyguanosine + Triphosphate (R01856, EC 3.1.5.1). Catalysed by dGTPase: N8A98_20920.
* dGMP => Deoxyguanosine. dGMP + H2O <=> Deoxyguanosine + Orthophosphate (R01968, EC 3.1.3.5, 3.1.3.89). Catalysed by 5'/3'-nucleotidase: surE; 5'-nucleotidase: N8A98_04200, N8A98_06685; 5'-nucleotidase / UDP-sugar diphosphatase: N8A98_14095.
* Deoxyguanosine <=> Guanine. Deoxyguanosine + Orthophosphate <=> Guanine + 2-Deoxy-D-ribose 1-phosphate (R01969, EC 2.4.2.1). Catalysed by purine-nucleoside phosphorylase: N8A98_06205; purine-nucleoside phosphorylase: deoD.
* Guanine => GMP. GMP + Diphosphate <=> Guanine + 5-Phospho-alpha-D-ribose 1-diphosphate (R01229, EC 2.4.2.22, 2.4.2.8). Catalysed by hypoxanthine phosphoribosyltransferase: hpt; xanthine phosphoribosyltransferase: gpt (N8A98_17195).
* dGMP <=> dGDP. ATP + dGMP <=> ADP + dGDP (R02090, EC 2.7.4.8). Catalysed by guanylate kinase: gmk.
* Cytosine => Uracil. Cytosine + H2O <=> Uracil + Ammonia (R00974, EC 3.5.4.1). Catalysed by cytosine/creatinine deaminase: N8A98_16400, N8A98_19125.
* Uracil => UMP. UMP + Diphosphate <=> Uracil + 5-Phospho-alpha-D-ribose 1-diphosphate (R00966, EC 2.4.2.9). Catalysed by uracil phosphoribosyltransferase: upp (N8A98_06180).
* UMP => Uridine. UMP + H2O <=> Uridine + Orthophosphate (R00963, EC 3.1.3.5). Catalysed by 5'/3'-nucleotidase: surE; 5'-nucleotidase / UDP-sugar diphosphatase: N8A98_14095.
* Uridine => Uracil. Uridine + H2O <=> Uracil + D-Ribose (R01080, EC 3.2.2.8). Catalysed by ribosylpyrimidine nucleosidase: N8A98_00785.
* CMP => Cytidine. CMP + H2O <=> Cytidine + Orthophosphate (R00511, EC 3.1.3.5). Catalysed by 5'/3'-nucleotidase: surE; 5'-nucleotidase / UDP-sugar diphosphatase: N8A98_14095.
* CMP <=> CDP. ATP + CMP <=> ADP + CDP (R00512, EC 2.7.4.25). Catalysed by CMP/dCMP kinase: N8A98_08940.
* Cytidine => Uridine. Cytidine + H2O <=> Uridine + Ammonia (R01878, EC 3.5.4.5). Catalysed by cytidine deaminase: N8A98_06210.
* Cytidine => Cytosine. Cytidine + H2O <=> Cytosine + D-Ribose (R02137, EC 3.2.2.8). Catalysed by ribosylpyrimidine nucleosidase: N8A98_00785.
* dUMP => dUDP. ATP + dUMP <=> ADP + dUDP (R02098, EC 2.7.4.9). Catalysed by dTMP kinase: tmk.
* dUMP => Deoxyuridine. dUMP + H2O <=> Deoxyuridine + Orthophosphate (R02102, EC 3.1.3.5, 3.1.3.89). Catalysed by 5'/3'-nucleotidase: surE; 5'-nucleotidase: N8A98_04200, N8A98_06685; 5'-nucleotidase / UDP-sugar diphosphatase: N8A98_14095.
* Deoxyuridine => dUMP. ATP + Deoxyuridine <=> ADP + dUMP (R02099, EC 2.7.1.21). Catalysed by thymidine kinase: N8A98_15120.
* dCMP => Deoxycytidine. dCMP + H2O <=> Deoxycytidine + Orthophosphate (R01664, EC 3.1.3.5, 3.1.3.89). Catalysed by 5'/3'-nucleotidase: surE; 5'-nucleotidase: N8A98_04200, N8A98_06685; 5'-nucleotidase / UDP-sugar diphosphatase: N8A98_14095.
* dCMP <=> dCDP. ATP + dCMP <=> ADP + dCDP (R01665, EC 2.7.4.25). Catalysed by CMP/dCMP kinase: N8A98_08940.
* Deoxycytidine => Deoxyuridine. Deoxycytidine + H2O <=> Deoxyuridine + Ammonia (R02485, EC 3.5.4.5). Catalysed by cytidine deaminase: N8A98_06210.
* dCTP => dUTP. dCTP + H2O <=> dUTP + Ammonia (R02325, EC 3.5.4.13). Catalysed by dCTP deaminase: N8A98_05485.
* dTMP => Thymidine. dTMP + H2O <=> Thymidine + Orthophosphate (R01569, EC 3.1.3.5, 3.1.3.89). Catalysed by 5'/3'-nucleotidase: surE; 5'-nucleotidase: N8A98_04200, N8A98_06685; 5'-nucleotidase / UDP-sugar diphosphatase: N8A98_14095.
* Thymidine => dTMP. ATP + Thymidine <=> ADP + dTMP (R01567, EC 2.7.1.21). Catalysed by thymidine kinase: N8A98_15120.
* Thymidine <=> Thymine. Thymidine + Orthophosphate <=> Thymine + 2-Deoxy-D-ribose 1-phosphate (R01570, EC 2.4.2.4). Catalysed by thymidine phosphorylase: deoA (N8A98_06190).
* dTTP => dTMP. dTTP + H2O <=> dTMP + Diphosphate (R11323, EC 3.6.1.9, 3.6.1.-). Catalysed by nucleoside triphosphate diphosphatase: mazG (N8A98_19140); nucleoside triphosphate pyrophosphatase: N8A98_05250, N8A98_09500.
* Adenosine <=> Adenine. Adenosine + Orthophosphate <=> Adenine + alpha-D-Ribose 1-phosphate (R01561, EC 2.4.2.1). Catalysed by purine-nucleoside phosphorylase: N8A98_06205; purine-nucleoside phosphorylase: deoD; purine-nucleoside/S-methyl-5'-thioadenosine phosphorylase / adenosine deaminase: pgeF.
* Xanthine => Xanthosine 5'-phosphate. Xanthosine 5'-phosphate + Diphosphate <=> Xanthine + 5-Phospho-alpha-D-ribose 1-diphosphate (R02142, EC 2.4.2.22, 2.4.2.8). Catalysed by hypoxanthine phosphoribosyltransferase: hpt; xanthine phosphoribosyltransferase: gpt.
* Xanthosine 5'-phosphate => Xanthosine. Xanthosine 5'-phosphate + H2O <=> Xanthosine + Orthophosphate (R02719, EC 3.1.3.5). Catalysed by 5'/3'-nucleotidase: surE; 5'-nucleotidase / UDP-sugar diphosphatase: N8A98_14095.
* Xanthosine <=> Xanthine. Xanthosine + Orthophosphate <=> Xanthine + alpha-D-Ribose 1-phosphate (R02297, EC 2.4.2.1). Catalysed by purine-nucleoside phosphorylase: N8A98_06205; purine-nucleoside phosphorylase: deoD.
* ATP => AMP. ATP + H2O <=> AMP + Diphosphate (R00087, EC 3.6.1.9). Catalysed by nucleoside triphosphate diphosphatase: mazG.
* GTP => GMP. GTP + H2O <=> GMP + Diphosphate (R00426, EC 3.6.1.9). Catalysed by nucleoside triphosphate diphosphatase: mazG.
* UTP => UMP. UTP + H2O <=> UMP + Diphosphate (R00662, EC 3.6.1.9, 3.6.1.-). Catalysed by nucleoside triphosphate diphosphatase: mazG; nucleoside triphosphate pyrophosphatase: N8A98_05250, N8A98_09500.
* CTP => CMP. CTP + H2O <=> CMP + Diphosphate (R00515, EC 3.6.1.9, 3.6.1.-). Catalysed by nucleoside triphosphate diphosphatase: mazG; nucleoside triphosphate pyrophosphatase: N8A98_05250, N8A98_09500.
* XTP => Xanthosine 5'-phosphate. XTP + H2O <=> Xanthosine 5'-phosphate + Diphosphate (R02720, EC 3.6.1.66). Catalysed by XTP/dITP diphosphohydrolase: N8A98_09285.
* dIDP <=> dITP. ATP + dIDP <=> ADP + dITP (R03530, EC 2.7.4.6). Catalysed by nucleoside-diphosphate kinase: ndk.
* dITP => 2'-Deoxyinosine 5'-phosphate. dITP + H2O <=> 2'-Deoxyinosine 5'-phosphate + Diphosphate (R03531, EC 3.6.1.66). Catalysed by XTP/dITP diphosphohydrolase: N8A98_09285.
* 2'-Deoxyinosine 5'-phosphate => Deoxyinosine. 2'-Deoxyinosine 5'-phosphate + H2O <=> Deoxyinosine + Orthophosphate (R12958, EC 3.1.3.5, 3.1.3.89). Catalysed by 5'/3'-nucleotidase: surE; 5'-nucleotidase: N8A98_04200, N8A98_06685; 5'-nucleotidase / UDP-sugar diphosphatase: N8A98_14095.
* Deoxyinosine <=> Hypoxanthine. Deoxyinosine + Orthophosphate <=> Hypoxanthine + 2-Deoxy-D-ribose 1-phosphate (R02748, EC 2.4.2.1). Catalysed by purine-nucleoside phosphorylase: N8A98_06205; purine-nucleoside phosphorylase: deoD.
* IDP <=> ITP. ATP + IDP <=> ADP + ITP (R00722, EC 2.7.4.6). Catalysed by nucleoside-diphosphate kinase: ndk.
* dAMP <=> dADP. ATP + dAMP <=> ADP + dADP (R01547, EC 2.7.4.3). Catalysed by adenylate kinase: N8A98_18430.
* dAMP => Deoxyadenosine. dAMP + H2O <=> Deoxyadenosine + Orthophosphate (R02088, EC 3.1.3.5, 3.1.3.89). Catalysed by 5'/3'-nucleotidase: surE; 5'-nucleotidase: N8A98_04200, N8A98_06685; 5'-nucleotidase / UDP-sugar diphosphatase: N8A98_14095.
* Deoxyadenosine <=> Adenine. Deoxyadenosine + Orthophosphate <=> Adenine + 2-Deoxy-D-ribose 1-phosphate (R02557, EC 2.4.2.1). Catalysed by purine-nucleoside phosphorylase: N8A98_06205; purine-nucleoside phosphorylase: deoD.

The pathway described above: Nucleotide metabolism - Devosia neptuniae
KEGG pathway dnp01232
Class: Pathway map

## Modules complete in this genome
* Adenine ribonucleotide biosynthesis, IMP => ADP,ATP (M00049)
* Guanine ribonucleotide biosynthesis, IMP => GDP,GTP (M00050)
* Pyrimidine ribonucleotide biosynthesis, UMP => UDP/UTP,CDP/CTP (M00052)
* Guanine ribonucleotide degradation, GMP => Urate (M00959)
* Adenine ribonucleotide degradation, AMP => Urate (M00958)
